One subsystem of Skeletal Muscle ['T3(81427)'] (ACabbia/tissueModels-distance), a genome-scale metabolic model of an organism or community that the file does not name: 24 reactions and 45 genes.
The model file names no subsystems; reactions are grouped by the subsystem or pathway that their identifiers have in BiGG, VMH, KEGG or MetaCyc, so a group may be only a fragment of its pathway.

1. N-acetylglucosamine-6-phosphate deacetylase, EC 3.5.1.25
   N-acetyl-D-glucosamine 6-phosphate(2-) + water -> acetate + D-glucosamine 6-phosphate  (cytoplasm)
   Genes: HGNC:24262

2. glucosamine-6-phosphate deaminase, EC 3.5.99.6
   D-glucosamine 6-phosphate + water -> D-fructose 6-phosphate(2-) + ammonium  (cytoplasm)
   Genes: HGNC:21526 or HGNC:4417

3. mannose-6-phosphate isomerase, EC 5.3.1.8
   D-mannose 6-phosphate <-> D-fructose 6-phosphate(2-)  (cytoplasm)
   Genes: HGNC:7216

4. alcohol dehydrogenase (methanol), EC 1.1.1.244
   methanol + NAD(1-) <-> formaldehyde + proton + NADH(2-)  (cytoplasm)
   Genes: HGNC:16354 or (HGNC:249 and HGNC:250) or (HGNC:249 and HGNC:251) or HGNC:249 or (HGNC:250 and HGNC:251) or HGNC:250 or HGNC:251 or HGNC:252 or HGNC:253 or HGNC:255 or HGNC:256 or HGNC:28697

5. N-acetyl-D-mannosamine kinase, EC 2.7.1.60
   aldehydo-N-acetyl-D-mannosamine + ATP(4-) -> N-acetyl-D-mannosamine 6-phosphate(2-) + ADP(3-) + proton  (cytoplasm)
   Genes: HGNC:17174 or HGNC:23657

6. Deoxyribokinase, EC 2.7.1.15
   ATP(4-) + 2-deoxy-D-ribose -> 2-deoxy-D-ribose 5-phosphate(2-) + ADP(3-) + proton  (cytoplasm)
   Genes: HGNC:30325

7. deoxyribose-phosphate aldolase, EC 4.1.2.4
   2-deoxy-D-ribose 5-phosphate(2-) -> acetaldehyde + glyceraldehyde 3-phosphate(2-)  (cytoplasm)
   Genes: HGNC:24269

8. aldehyde dehydrogenase (acetaldehyde, NAD), EC 1.2.1.3, 1.2.1.5
   acetaldehyde + water + NAD(1-) -> acetate + 2 proton + NADH(2-)  (cytoplasm)
   Genes: HGNC:15472 or HGNC:402 or HGNC:403 or HGNC:405 or HGNC:407 or HGNC:409 or HGNC:410 or HGNC:411 or HGNC:412 or HGNC:877

9. aldehyde dehydrogenase (acetaldehyde, NADP), EC 1.2.1.-, 1.2.1.4, 1.2.1.5
   acetaldehyde + water + NADP(3-) -> acetate + 2 proton + NADPH(4-)  (cytoplasm)
   Genes: HGNC:15472 or HGNC:403 or HGNC:405 or HGNC:407 or HGNC:410 or HGNC:411 or HGNC:412

10. Hydroxypyruvate reductase (NADPH), EC 1.1.1, 1.1.1.79, 1.1.1.81
   proton + 3-hydroxypyruvate + NADPH(4-) -> D-glycerate + NADP(3-)  (cytoplasm)
   Genes: HGNC:4570

11. Propane-1,2-diol:NADP+ 1-oxidoreductase, EC 1.1.1
   proton + (R)-lactaldehyde + NADPH(4-) -> (R)-propane-1,2-diol + NADP(3-)  (cytoplasm)
   Genes: HGNC:380 or HGNC:381 or HGNC:389

12. glycerol kinase, EC 2.7.1.30
   ATP(4-) + glycerol -> ADP(3-) + sn-glycerol 3-phosphate(2-) + proton  (cytoplasm)
   Genes: HGNC:4289 or HGNC:4291

13. hexokinase (D-mannose:ATP), EC 2.7.1.1, 2.7.1.7
   ATP(4-) + D-mannose -> ADP(3-) + proton + D-mannose 6-phosphate  (cytoplasm)
   Genes: HGNC:23302 or HGNC:4195 or HGNC:4922 or HGNC:4923 or HGNC:4925

14. phosphomannomutase, EC 5.4.2.8
   D-mannose 1-phosphate <-> D-mannose 6-phosphate  (cytoplasm)
   Genes: HGNC:8906 or HGNC:9114 or HGNC:9115

15. hexokinase (D-fructose:ATP), EC 2.7.1.1, 2.7.1.4
   ATP(4-) + D-fructose -> ADP(3-) + D-fructose 6-phosphate(2-) + proton  (cytoplasm)
   Genes: HGNC:23302 or HGNC:4195 or HGNC:4922 or HGNC:4923 or HGNC:4925

16. lactaldehyde dehydrogenase, EC 1.2.1.22
   water + (S)-lactaldehyde + NAD(1-) -> 2 proton + (S)-lactate + NADH(2-)  (cytoplasm)
   Genes: HGNC:15472 or HGNC:402 or HGNC:403 or HGNC:405 or HGNC:409 or HGNC:410 or HGNC:411 or HGNC:412 or HGNC:877

17. phosphopentomutase, EC 5.4.2, 5.4.2.2, 5.4.2.7
   alpha-D-ribose 1-phosphate(2-) <-> alpha-D-ribofuranose 5-phosphate  (cytoplasm)
   Genes: HGNC:8905 or HGNC:8906

18. ribokinase, EC 2.7.1.15
   ATP(4-) + D-ribose -> ADP(3-) + proton + alpha-D-ribofuranose 5-phosphate  (cytoplasm)
   Genes: HGNC:30325

19. UDPglucose 4-epimerase, EC 5.1.3.2
   UDP-D-glucose(2-) <-> UDP-D-galactose(2-)  (cytoplasm)
   Genes: HGNC:4116

20. UDPglucose--hexose-1-phosphate uridylyltransferase, EC 2.7.7.12
   alpha-D-galactose 1-phosphate(2-) + UDP-D-glucose(2-) <-> alpha-D-glucose 1-phosphate(2-) + UDP-D-galactose(2-)  (cytoplasm)
   Genes: HGNC:4135

21. phosphoglucomutase, EC 5.4.2.2, 5.4.2.5, 5.4.2.8
   alpha-D-glucose 1-phosphate(2-) <-> D-glucopyranose 6-phosphate(2-)  (cytoplasm)
   Genes: HGNC:8905 or HGNC:8906

22. acetate-CoA ligase (ADP-forming), EC 6.2.1.13
   ATP(4-) + coenzyme A(4-) + propionate -> ADP(3-) + hydrogenphosphate + propionyl-CoA(4-)  (cytoplasm)
   Genes: HGNC:15814

23. 2-methylcitrate synthase, EC 2.3.3.5
   water + oxaloacetate(2-) + propionyl-CoA(4-) -> 2-methylcitrate(3-) + coenzyme A(4-) + proton  (cytoplasm)

24. phenylacetate-CoA ligase, EC 6.2.1.30
   ATP(4-) + coenzyme A(4-) + phenylacetate -> AMP(2-) + phenylacetyl-CoA(4-) + diphosphate(3-)  (cytoplasm)

Subsystem: Alternate Carbon Metabolism